Cardiolipin Biosynthesis CL(i-14:0/a-17:0/a-13:0/a-21:0) (SMP0061486, PW062438)

Organism: Homo sapiens
Category: Disease

Summary:
Cardiolipin (CL) is an important component of the inner mitochondrial membrane where it constitutes about 20% of the total lipid composition. It is essential for the optimal function of numerous enzymes that are involved in mitochondrial energy metabolism. (Wikipedia) Cardiolipin biosynthesis occurs mainly in the mitochondria, but there also exists an alternative synthesis route for CDP-diacylglycerol that takes place in the endoplasmic reticulum. This second route may supplement this pathway. All membrane-localized enzymes are coloured dark green in the image. First, dihydroxyacetone phosphate (or glycerone phosphate) from glycolysis is used by the cytosolic enzyme glycerol-3-phosphate dehydrogenase [NAD(+)] to synthesize sn-glycerol 3-phosphate. Second, the mitochondrial outer membrane enzyme glycerol-3-phosphate acyltransferase esterifies an acyl-group to the sn-1 position of sn-glycerol 3-phosphate to form 1-acyl-sn-glycerol 3-phosphate (lysophosphatidic acid or LPA). Third, the enzyme 1-acyl-sn-glycerol-3-phosphate acyltransferase converts LPA into phosphatidic acid (PA or 1,2-diacyl-sn-glycerol 3-phosphate) by esterifying an acyl-group to the sn-2 position of the glycerol backbone. PA is then transferred to the inner mitochondrial membrane to continue cardiolipin synthesis. Fourth, magnesium-dependent phosphatidate cytidylyltransferase catalyzes the conversion of PA into CDP-diacylglycerol. Fifth, CDP-diacylglycerol--glycerol-3-phosphate 3-phosphatidyltransferase synthesizes phosphatidylglycerophosphate (PGP). Sixth, phosphatidylglycerophosphatase and protein-tyrosine phosphatase dephosphorylates PGP to form phosphatidylglycerol (PG). Last, cardiolipin synthase catalyzes the synthesis of cardiolipin by transferring a phosphatidyl group from a second CDP-diacylglycerol to PG. It requires a divalent metal cation cofactor. Newly synthesized cardiolipins undergo remodeling, a process carried out by the enzyme tafazzin. A mutated tafazzin gene disrupts this post-synthetic remodeling and causes Barth syndrome (BTHS), an X-linked human disease (PMID: 16973164). BTHS patients seem to lack acyl specificity and consequently, many potential cardiolipin species can exist (PMID: 16226238).

Reactions and transport:
1. NADH + Dihydroxyacetone phosphate + Hydrogen Ion => NAD + Glycerol 3-phosphate; catalysed by Glycerol-3-phosphate dehydrogenase [NAD(+)], cytoplasmic (GPD1)
2. Isotetradecanoyl-CoA + Glycerol 3-phosphate => Coenzyme A + LPA(i-14:0/0:0); catalysed by Glycerol-3-phosphate acyltransferase 1, mitochondrial (GPAM)
3. LPA(i-14:0/0:0) + Anteisoheptadecanoyl-CoA => Coenzyme A + PA(i-14:0/a-17:0); catalysed by 1-acyl-sn-glycerol-3-phosphate acyltransferase epsilon (AGPAT5)
4. PA(i-14:0/a-17:0) + Cytidine triphosphate => CDP-DG(i-14:0/a-17:0) + Pyrophosphate; catalysed by Phosphatidate cytidylyltransferase 2 (CDS2); EC 2.7.7.41
5. CDP-DG(i-14:0/a-17:0) + Glycerol 3-phosphate => Cytidine monophosphate + PGP(i-14:0/a-17:0); catalysed by CDP-diacylglycerol--glycerol-3-phosphate 3-phosphatidyltransferase, mitochondrial (PGS1); EC 2.7.8.5
6. Water + PGP(i-14:0/a-17:0) => PG(i-14:0/a-17:0) + Phosphate; catalysed by Phosphatidylglycerophosphatase and protein-tyrosine phosphatase 1 (PTPMT1)
7. PG(i-14:0/a-17:0) + CDP-DG(a-13:0/a-21:0) => Cytidine monophosphate + CL(i-14:0/a-17:0/a-13:0/a-21:0); catalysed by Cardiolipin synthase (CRLS1)

Linked pathways:
Glycolysis via Dihydroxyacetone phosphate

Proteins:
Phosphatidate cytidylyltransferase 2 (CDS2, O95674); Cardiolipin synthase (CRLS1, Q9UJA2); CDP-diacylglycerol--glycerol-3-phosphate 3-phosphatidyltransferase, mitochondrial (PGS1, Q32NB8); Glycerol-3-phosphate acyltransferase 1, mitochondrial (GPAM, Q9HCL2); Glycerol-3-phosphate dehydrogenase [NAD(+)], cytoplasmic (GPD1, P21695); Phosphatidylglycerophosphatase and protein-tyrosine phosphatase 1 (PTPMT1, Q8WUK0); 1-acyl-sn-glycerol-3-phosphate acyltransferase epsilon (AGPAT5, Q9NUQ2)

Metabolites:
Anteisoheptadecanoyl-CoA; CDP-DG(a-13:0/a-21:0); CDP-DG(i-14:0/a-17:0); CL(i-14:0/a-17:0/a-13:0/a-21:0); Coenzyme A; Cytidine monophosphate; Cytidine triphosphate; Dihydroxyacetone phosphate; Glycerol 3-phosphate; Hydrogen Ion; Isotetradecanoyl-CoA; LPA(i-14:0/0:0); NAD; NADH; PA(i-14:0/a-17:0); PG(i-14:0/a-17:0); PGP(i-14:0/a-17:0); Phosphate; Pyrophosphate; Water

References:
PMID 16678169, PMID 21173190, PMID 22409430, PMID 18238778, PMID 16460752, PMID 24549054, PMID 7772607, PMID 14702039, PMID 17974005